EMBL GEMs Veillonella montpellierensis DSM 17217: Riboflavin metabolism
Organism: Veillonella montpellierensis DSM 17217
3 reactions and 3 genes.
The model file names no subsystems; reactions are grouped by the subsystem or pathway that their identifiers have in BiGG, VMH, KEGG or MetaCyc, so a group may be only a fragment of its pathway.

1. ACP1 FMN (ACP1_FMN), EC 3.1.3.2
   FMN + H2O => Phosphate + Riboflavin  (cytosol)
   Genes: WP_028257258.1

2. GTP cyclohydrolase II (GTPCII)
   GTP + 3 H2O => Formate + 2 H+ + Diphosphate + 2 5 Diamino 6 hydroxy 4 5 phosphoribosylamino pyrimidine  (cytosol)
   Genes: WP_028257305.1

3. Diaminohydroxyphosphoribosylaminopyrimidine deaminase (DHPPDA)
   H+ + H2O + 2 5 Diamino 6 hydroxy 4 5 phosphoribosylamino pyrimidine => 5-Amino-6-(5'-phosphoribosylamino)uracil + Ammonium  (cytosol)
   Genes: WP_028257303.1